Cardiolipin Biosynthesis CL(i-12:0/18:2(9Z,11Z)/i-22:0/i-19:0) (SMP0049423, PW050331)

Organism: Homo sapiens
Category: Disease

Summary
Cardiolipin (CL) is an important component of the inner mitochondrial membrane where it constitutes about 20% of the total lipid composition. It is essential for the optimal function of numerous enzymes that are involved in mitochondrial energy metabolism. (Wikipedia) Cardiolipin biosynthesis occurs mainly in the mitochondria, but there also exists an alternative synthesis route for CDP-diacylglycerol that takes place in the endoplasmic reticulum. This second route may supplement this pathway. All membrane-localized enzymes are coloured dark green in the image. First, dihydroxyacetone phosphate (or glycerone phosphate) from glycolysis is used by the cytosolic enzyme glycerol-3-phosphate dehydrogenase [NAD(+)] to synthesize sn-glycerol 3-phosphate. Second, the mitochondrial outer membrane enzyme glycerol-3-phosphate acyltransferase esterifies an acyl-group to the sn-1 position of sn-glycerol 3-phosphate to form 1-acyl-sn-glycerol 3-phosphate (lysophosphatidic acid or LPA). Third, the enzyme 1-acyl-sn-glycerol-3-phosphate acyltransferase converts LPA into phosphatidic acid (PA or 1,2-diacyl-sn-glycerol 3-phosphate) by esterifying an acyl-group to the sn-2 position of the glycerol backbone. PA is then transferred to the inner mitochondrial membrane to continue cardiolipin synthesis. Fourth, magnesium-dependent phosphatidate cytidylyltransferase catalyzes the conversion of PA into CDP-diacylglycerol. Fifth, CDP-diacylglycerol--glycerol-3-phosphate 3-phosphatidyltransferase synthesizes phosphatidylglycerophosphate (PGP). Sixth, phosphatidylglycerophosphatase and protein-tyrosine phosphatase dephosphorylates PGP to form phosphatidylglycerol (PG). Last, cardiolipin synthase catalyzes the synthesis of cardiolipin by transferring a phosphatidyl group from a second CDP-diacylglycerol to PG. It requires a divalent metal cation cofactor. Newly synthesized cardiolipins undergo remodeling, a process carried out by the enzyme tafazzin. A mutated tafazzin gene disrupts this post-synthetic remodeling and causes Barth syndrome (BTHS), an X-linked human disease (PMID: 16973164). BTHS patients seem to lack acyl specificity and consequently, many potential cardiolipin species can exist (PMID: 16226238).

Reactions and transport
1. NADH + Dihydroxyacetone phosphate + Hydrogen Ion => NAD + Glycerol 3-phosphate; enzyme: Glycerol-3-phosphate dehydrogenase [NAD(+)], cytoplasmic (GPD1)
2. Isododecanoyl-CoA + Glycerol 3-phosphate => Coenzyme A + LPA(i-12:0/0:0); enzyme: Glycerol-3-phosphate acyltransferase 1, mitochondrial (GPAM)
3. LPA(i-12:0/0:0) + (9Z,11Z)-Octadecadienoyl-CoA => Coenzyme A + PA(i-12:0/18:2(9Z,11Z)); enzyme: 1-acyl-sn-glycerol-3-phosphate acyltransferase epsilon (AGPAT5)
4. Cytidine triphosphate + PA(i-12:0/18:2(9Z,11Z)) => CDP-DG(i-12:0/18:2(9Z,11Z)) + Pyrophosphate; enzyme: Phosphatidate cytidylyltransferase 2 (CDS2); EC 2.7.7.41
5. CDP-DG(i-12:0/18:2(9Z,11Z)) + Glycerol 3-phosphate => Cytidine monophosphate + PGP(i-12:0/18:2(9Z,11Z)); enzyme: CDP-diacylglycerol--glycerol-3-phosphate 3-phosphatidyltransferase, mitochondrial (PGS1); EC 2.7.8.5
6. PGP(i-12:0/18:2(9Z,11Z)) + Water => PG(i-12:0/18:2(9Z,11Z)) + Phosphate; enzyme: Phosphatidylglycerophosphatase and protein-tyrosine phosphatase 1 (PTPMT1)
7. CDP-DG(i-22:0/i-19:0) + PG(i-12:0/18:2(9Z,11Z)) => Cytidine monophosphate + CL(i-12:0/18:2(9Z,11Z)/i-22:0/i-19:0); enzyme: Cardiolipin synthase (CRLS1)

Linked pathways
Glycolysis via Dihydroxyacetone phosphate

Proteins
Phosphatidate cytidylyltransferase 2 (CDS2, O95674); Cardiolipin synthase (CRLS1, Q9UJA2); CDP-diacylglycerol--glycerol-3-phosphate 3-phosphatidyltransferase, mitochondrial (PGS1, Q32NB8); Glycerol-3-phosphate acyltransferase 1, mitochondrial (GPAM, Q9HCL2); Glycerol-3-phosphate dehydrogenase [NAD(+)], cytoplasmic (GPD1, P21695); Phosphatidylglycerophosphatase and protein-tyrosine phosphatase 1 (PTPMT1, Q8WUK0); 1-acyl-sn-glycerol-3-phosphate acyltransferase epsilon (AGPAT5, Q9NUQ2)

Metabolites
(9Z,11Z)-Octadecadienoyl-CoA; CDP-DG(i-12:0/18:2(9Z,11Z)); CDP-DG(i-22:0/i-19:0); CL(i-12:0/18:2(9Z,11Z)/i-22:0/i-19:0); Coenzyme A; Cytidine monophosphate; Cytidine triphosphate; Dihydroxyacetone phosphate; Glycerol 3-phosphate; Hydrogen Ion; Isododecanoyl-CoA; LPA(i-12:0/0:0); NAD; NADH; PA(i-12:0/18:2(9Z,11Z)); PG(i-12:0/18:2(9Z,11Z)); PGP(i-12:0/18:2(9Z,11Z)); Phosphate; Pyrophosphate; Water

References
PMID 16678169, PMID 21173190, PMID 22409430, PMID 18238778, PMID 16460752, PMID 24549054, PMID 7772607, PMID 14702039, PMID 17974005